Nitrogen metabolism;Histidine metabolism in an organism or community that the file does not name
Subsystem of nanno_CCMP537_ori (svooss/iSO1949_N_oceanica-GEM), a genome-scale metabolic model of an organism or community that the file does not name. It holds 3 reactions.

reaction | equation | compartment | EC | gene rule | PMID
urocanase | H2O + Urocanate -> 4-Imidazolone-5-propanoate + H+ | cytoplasm | 4.2.1.49 | - | -
4-oxoglutaramate generation (non-enzymatic) | 4-Imidazolone-5-propanoate + H+ + 3 H2O + 2 NAD+ -> 4-oxoglutaramate + Formate + 2 NADH + Ammonium | cytoplasm | - | - | - Closed in the default model.
Hydrolysis (non-enzymatic) | 4-oxoglutaramate + H2O -> 2-Oxoglutarate + Ammonium | cytoplasm | - | - | - Closed in the default model.